One subsystem of SRR9220096.asm1 (Gibbons-Lab/2021_microbiome_course_data), a genome-scale metabolic model of an organism or community that the file does not name: 90 reactions and 52 genes.
The model file names no subsystems; reactions are grouped by the subsystem or pathway that their identifiers have in BiGG, VMH, KEGG or MetaCyc, so a group may be only a fragment of its pathway.

1. Adenosine deaminase, EC 3.5.4.4
   Adenosine + H2O + H+ => Inosine + Ammonium  (cytosol)
   Genes: k141_45_63

2. Inosine hydrolase, EC 3.2.2.1, 3.2.2.2, 3.2.2.8
   H2O + Inosine => Hypoxanthine + D-Ribose  (cytosol)
   Genes: k141_72_102

3. Hypoxanthine dehydrogenase, EC 1.17.1.4
   H2O + Hypoxanthine + NAD+ => H+ + NADH + Xanthine  (cytosol)
   Genes: k141_26_13 or k141_28_7 or k141_32_7 or k141_32_8 or (k141_32_7 and k141_32_8)

4. Purine-nucleoside phosphorylase (Xanthosine), EC 2.4.2.-, 2.4.2.1
   Phosphate + Xanthosine <=> Alpha-D-Ribose 1-phosphate + Xanthine  (cytosol)

5. Xanthine dehydrogenase, EC 1.17.1.4
   H2O + NAD+ + Xanthine => H+ + NADH + Urate  (cytosol)
   Genes: k141_26_13 or k141_28_7 or k141_32_7

6. Xanthine phosphoribosyltransferase, EC 2.4.2.22, 2.4.2.8
   5-Phospho-alpha-D-ribose 1-diphosphate + Xanthine => Diphosphate + Xanthosine 5'-phosphate  (cytosol)
   Genes: k141_21_15 or k141_45_98

7. Hypoxanthine phosphoribosyltransferase (Hypoxanthine), EC 2.4.2.8
   Hypoxanthine + 5-Phospho-alpha-D-ribose 1-diphosphate => IMP + Diphosphate  (cytosol)
   Genes: k141_45_98

8. Purine-nucleoside phosphorylase (Deoxyinosine), EC 2.4.2.1, 2.4.2.4
   Deoxyinosine + Phosphate <=> 2-Deoxy-D-ribose 1-phosphate + Hypoxanthine  (cytosol)

9. Purine-nucleoside phosphorylase (Deoxyadenosine), EC 2.4.2.1
   Deoxyadenosine + Phosphate <=> 2-Deoxy-D-ribose 1-phosphate + Adenine  (cytosol)

10. Thymidine phosphorylase, EC 2.4.2.2, 2.4.2.4
   Phosphate + Thymidine <=> 2-Deoxy-D-ribose 1-phosphate + Thymine  (cytosol)

11. Adenine deaminase, EC 3.5.4.2
   Adenine + H2O + H+ => Hypoxanthine + Ammonium  (cytosol)
   Genes: k141_26_38

12. Adenine phosphoribosyltransferase, EC 2.4.2.7, 2.4.2.8
   Adenine + 5-Phospho-alpha-D-ribose 1-diphosphate => AMP + Diphosphate  (cytosol)
   Genes: k141_2_55 or k141_45_98

13. Adenylate kinase, EC 2.7.4.3
   AMP + ATP <=> 2 ADP  (cytosol)
   Genes: k141_26_23

14. Adentylate kinase (GTP), EC 2.7.4.10, 2.7.4.4
   AMP + GTP <=> ADP + GDP  (cytosol)
   Genes: k141_26_23 or k141_2_9

15. Adenylate cyclase, EC 4.6.1.1
   ATP => CAMP + Diphosphate  (cytosol)

16. 3',5'-cyclic-nucleotide phosphodiesterase, EC 3.1.4.17, 3.1.4.53
   CAMP + H2O => AMP + H+  (cytosol)
   Genes: k141_27_1

17. Adenosine kinase, EC 2.7.1.20, 2.7.1.74
   Adenosine + ATP => ADP + AMP + H+  (cytosol)
   Genes: k141_26_23

18. ADPribose diphosphatase, EC 3.6.1.13
   ADPribose + H2O => AMP + 2 H+ + Alpha-D-Ribose 5-phosphate  (cytosol)
   Genes: k141_63_58 or k141_7_22

19. Ap4A synthetase, EC 2.7.7
   2 ATP + H+ => P1,P4-Bis(5'-adenosyl) tetraphosphate + Diphosphate  (cytosol)
   Genes: k141_44_53

20. Ap4A hydrolase, EC 3.6.1.41
   P1,P4-Bis(5'-adenosyl) tetraphosphate + H2O => 2 ADP + 2 H+  (cytosol)
   Genes: k141_48_25

21. ATP amine hydrolysis (spontaneous), EC 3.5.4.17, 3.5.4.18
   ATP + H2O + H+ => ITP + Ammonium  (cytosol)
   Genes: none (spontaneous)

22. Adentylate kinase (ITP)
   AMP + ITP <=> ADP + IDP  (cytosol)
   Genes: k141_26_23

23. Nucleoside-triphosphatase (ITP), EC 3.6.1.5
   H2O + ITP => H+ + IDP + Phosphate  (cytosol)
   Genes: k141_60_46

24. Nucleoside triphosphate pyrophosphorylase (itp), EC 3.6.1.-, 3.6.1.8, 3.6.1.9
   H2O + ITP => H+ + IMP + Diphosphate  (cytosol)
   Genes: k141_35_40 or k141_44_59

25. CMP nucleosidase, EC 3.2.2.10
   CMP + H2O => Cytosine + Alpha-D-Ribose 5-phosphate  (cytosol)

26. Cytosine deaminase, EC 3.5.4.1
   Cytosine + H2O + H+ => Ammonium + Uracil  (cytosol)
   Genes: k141_45_63

27. Dihydrouracil dehydrogenase (NAD), EC 1.3.1.1
   5,6-dihydrouracil + NAD+ <=> H+ + NADH + Uracil  (cytosol)
   Genes: k141_72_57

28. Uracil phosphoribosyltransferase, EC 2.4.2.9
   5-Phospho-alpha-D-ribose 1-diphosphate + Uracil => Diphosphate + UMP  (cytosol)
   Genes: k141_2_2 or k141_45_16

29. UMP kinase, EC 2.7.4.14, 2.7.4.22, 2.7.4.4
   ATP + UMP <=> ADP + UDP  (cytosol)
   Genes: k141_20_18 or k141_54_13 or (k141_20_18 and k141_54_13)

30. Cytidylate kinase (CMP), EC 2.7.4.14, 2.7.4.25
   ATP + CMP <=> ADP + CDP  (cytosol)
   Genes: k141_20_18

31. Nucleoside-diphosphate kinase (ATP:CDP), EC 2.7.4.6
   ATP + CDP <=> ADP + CTP  (cytosol)
   Genes: k141_21_24 or k141_26_23 or k141_60_48

32. Nucleoside-triphosphatase (CTP), EC 3.6.1.15, 3.6.1.5
   CTP + H2O => CDP + H+ + Phosphate  (cytosol)
   Genes: k141_44_60 or k141_60_46

33. Pyruvate kinase(4), EC 2.7.1.40
   CDP + H+ + Phosphoenolpyruvate => CTP + Pyruvate  (cytosol)
   Genes: k141_60_48

34. Nucleoside triphosphate pyrophosphorylase (ctp), EC 3.6.1.65, 3.6.1.8, 3.6.1.9
   CTP + H2O => CMP + H+ + Diphosphate  (cytosol)
   Genes: k141_35_40 or k141_63_58

35. Ribonucleoside triphosphate reductase  CTP, EC 1.17.4.2
   CTP + Reduced thioredoxin => DCTP + H2O + Oxidized thioredoxin  (cytosol)
   Genes: k141_72_77 or k141_74_4 or (k141_74_4 and k141_74_5)

36. Nucleoside-diphosphate kinase (ATP:dCDP), EC 2.7.4.6
   ATP + DCDP <=> ADP + DCTP  (cytosol)
   Genes: k141_21_24 or k141_26_23

37. Nucleoside triphosphate pyrophosphorylase (dctp), EC 3.6.1.12, 3.6.1.65, 3.6.1.9
   DCTP + H2O => DCMP + H+ + Diphosphate  (cytosol)
   Genes: k141_35_40 or k141_63_58

38. Cytidylate kinase (dCMP), EC 2.7.4.13, 2.7.4.14, 2.7.4.25
   ATP + DCMP <=> ADP + DCDP  (cytosol)
   Genes: k141_20_18

39. Ribonucleoside-triphosphate reductase (CTP) (flavodoxin)
   CTP + Flavodoxin (reduced) - obsolete => DCTP + Flavodoxin (oxidized) - obsolete + H2O  (cytosol)
   Genes: k141_74_4

40. Ribonucleoside-diphosphate reductase (CDP), EC 1.17.4.1
   CDP + Reduced thioredoxin => DCDP + H2O + Oxidized thioredoxin  (cytosol)
   Genes: k141_72_77

41. Deoxyadenosine deaminase, EC 3.5.4.4
   Deoxyadenosine + H2O + H+ => Deoxyinosine + Ammonium  (cytosol)
   Genes: k141_45_63

42. Diguanylate cyclase
   2 GTP => Cyclic diguanosine monophosphate + 2 Diphosphate  (cytosol)
   Genes: k141_0_23 or k141_27_1 or k141_27_2 or k141_35_32 or k141_44_117 or k141_50_27 or k141_70_20 or k141_7_65

43. GTP diphosphohydrolase, EC 3.6.1.5
   GTP + 2 H2O => GMP + 2 H+ + 2 Phosphate  (cytosol)
   Genes: k141_0_7

44. Guanylate kinase (GMP:ATP), EC 2.7.4.8
   ATP + GMP <=> ADP + GDP  (cytosol)
   Genes: k141_2_9

45. GTP amine hydrolysis (spontaneous)
   GTP + H2O + H+ => Ammonium + XTP  (cytosol)
   Genes: none (spontaneous)

46. Nucleoside triphosphate pyrophosphorylase (xtp), EC 3.6.1.-, 3.6.1.66
   H2O + XTP => H+ + Diphosphate + Xanthosine 5'-phosphate  (cytosol)
   Genes: k141_35_40 or k141_44_59

47. Guanylate cyclase, EC 4.6.1.1, 4.6.1.2
   GTP => 3',5'-Cyclic GMP + Diphosphate  (cytosol)
   Genes: k141_0_23 or k141_70_20

48. 3',5'-cyclic-nucleotide phosphodiesterase, EC 3.1.4.17, 3.1.4.35
   3',5'-Cyclic GMP + H2O => GMP + H+  (cytosol)
   Genes: k141_44_117

49. Guanine deaminase, EC 3.5.4.3
   Guanine + H2O + H+ => Ammonium + Xanthine  (cytosol)
   Genes: k141_45_63 or k141_72_33

50. Guanine phosphoribosyltransferase, EC 2.4.2.22, 2.4.2.7, 2.4.2.8
   Guanine + 5-Phospho-alpha-D-ribose 1-diphosphate => GMP + Diphosphate  (cytosol)
   Genes: k141_2_55 or k141_45_98

51. Linear diguanylate phosphodiesterase
   5-Phosphoguanylyl(3->5)guanosine + H2O => 2 GMP + H+  (cytosol)
   Genes: k141_27_1

52. Nucleoside-diphosphate kinase (ATP:GDP), EC 2.7.4.6
   ATP + GDP <=> ADP + GTP  (cytosol)
   Genes: k141_21_24 or k141_26_23 or k141_60_48

53. Nucleoside-diphosphate kinase (ATP:UDP), EC 2.7.4.6
   ATP + UDP <=> ADP + UTP  (cytosol)
   Genes: k141_21_24 or k141_26_23

54. Nucleoside triphosphate pyrophosphorylase (utp), EC 3.6.1.8, 3.6.1.9
   H2O + UTP => H+ + Diphosphate + UMP  (cytosol)
   Genes: k141_16_5 or k141_35_40

55. Ribonucleoside triphosphate reductase  UTP, EC 1.17.4.2
   Reduced thioredoxin + UTP => DUTP + H2O + Oxidized thioredoxin  (cytosol)
   Genes: k141_72_77 or k141_74_4 or (k141_74_4 and k141_74_5)

56. DUTP diphosphatase, EC 3.6.1.-, 3.6.1.23, 3.6.1.9
   DUTP + H2O => DUMP + H+ + Diphosphate  (cytosol)
   Genes: k141_2_49 or k141_35_40

57. Thymidylate synthase, EC 2.1.1.45
   DUMP + 5,10-Methylenetetrahydrofolate => 7,8-Dihydrofolate + DTMP  (cytosol)
   Genes: k141_41_38

58. DTMP kinase, EC 2.7.4.12, 2.7.4.13, 2.7.4.9
   ATP + DTMP <=> ADP + DTDP  (cytosol)
   Genes: k141_63_2

59. Nucleoside-diphosphate kinase (ATP:dTDP), EC 2.7.4.6
   ATP + DTDP <=> ADP + DTTP  (cytosol)
   Genes: k141_21_24 or k141_26_23

60. Nucleoside triphosphate pyrophosphorylase (dttp), EC 3.6.1.19, 3.6.1.9
   DTTP + H2O => DTMP + H+ + Diphosphate  (cytosol)
   Genes: k141_16_5 or k141_35_40

61. Uridylate kinase (dUMP), EC 2.7.4.13, 2.7.4.4, 2.7.4.9
   ATP + DUMP <=> ADP + DUDP  (cytosol)
   Genes: k141_20_18 or k141_54_13 or k141_63_2

62. Nucleoside-diphosphate kinase (ATP:dUDP), EC 2.7.4.6
   ATP + DUDP <=> ADP + DUTP  (cytosol)
   Genes: k141_21_24 or k141_26_23

63. Ribonucleoside-triphosphate reductase (UTP) (flavodoxin)
   Flavodoxin (reduced) - obsolete + UTP => DUTP + Flavodoxin (oxidized) - obsolete + H2O  (cytosol)
   Genes: k141_74_4

64. Nicotinate-nucleotide adenylyltransferase, EC 2.7.7.1, 2.7.7.18
   ATP + H+ + Nicotinate D-ribonucleotide <=> Deamino-NAD+ + Diphosphate  (cytosol)
   Genes: k141_54_36

65. Nucleoside-triphosphatase (GTP), EC 3.6.1.15, 3.6.1.5, 3.6.5.1, 3.6.5.2, 3.6.5.3, 3.6.5.4, 3.6.5.5, 3.6.5.6
   GTP + H2O => GDP + H+ + Phosphate  (cytosol)
   Genes: k141_2_44 or k141_32_12 or k141_35_2 or k141_58_16 or k141_60_46 or k141_70_60 or (k141_44_35 and k141_44_59 and k141_58_16)

66. Nucleoside triphosphate pyrophosphorylase (gtp), EC 3.6.1.-, 3.6.1.8, 3.6.1.9
   GTP + H2O => GMP + H+ + Diphosphate  (cytosol)
   Genes: k141_35_40 or k141_63_58

67. Nucleoside triphosphate pyrophosphorylase (atp), EC 3.6.1.8, 3.6.1.9
   ATP + H2O => AMP + H+ + Diphosphate  (cytosol)
   Genes: k141_35_40

68. Nucleoside triphosphate tripolyhydrolase
   GTP + H2O => Guanosine + Inorganic triphosphate  (cytosol)
   Genes: k141_41_25

69. Pyruvate kinase(2), EC 2.7.1.40
   H+ + Phosphoenolpyruvate + UDP => Pyruvate + UTP  (cytosol)
   Genes: k141_60_48

70. Pyruvate kinase(3), EC 2.7.1.40
   GDP + H+ + Phosphoenolpyruvate => GTP + Pyruvate  (cytosol)
   Genes: k141_60_48

71. Ribonucleoside-diphosphate reductase (ADP), EC 1.17.4.1
   ADP + Reduced thioredoxin => DADP + H2O + Oxidized thioredoxin  (cytosol)
   Genes: k141_72_77

72. Deoxyadenylate kinase, EC 2.7.4.11, 2.7.4.13, 2.7.4.3
   ATP + DAMP <=> ADP + DADP  (cytosol)
   Genes: k141_26_23

73. Nucleoside-diphosphate kinase (ATP:dADP), EC 2.7.4.6
   ATP + DADP <=> ADP + DATP  (cytosol)
   Genes: k141_21_24 or k141_26_23

74. DATP amine hydrolysis (spontaneous)
   DATP + H2O + H+ => DITP(4-) + Ammonium  (cytosol)
   Genes: none (spontaneous)

75. Nucleoside-triphosphatase (dITP)
   DITP(4-) + H2O => DIDP; 2'-deoxyinosine-5'-diphosphate(3-) + H+ + Phosphate  (cytosol)
   Genes: k141_44_59

76. Nucleoside triphosphate pyrophosphorylase (ditp), EC 3.6.1.-, 3.6.1.66
   DITP(4-) + H2O => DIMP C10H12N4O7P + H+ + Diphosphate  (cytosol)
   Genes: k141_35_40 or k141_44_59

77. 5'-nucleotidase (dIMP)
   DIMP C10H12N4O7P + H2O => Deoxyinosine + Phosphate  (cytosol)

78. Nucleoside triphosphate pyrophosphorylase (datp), EC 3.6.1.19, 3.6.1.9
   DATP + H2O => DAMP + H+ + Diphosphate  (cytosol)
   Genes: k141_35_40

79. Ribonucleoside-diphosphate reductase (GDP), EC 1.17.4.1
   GDP + Reduced thioredoxin => DGDP + H2O + Oxidized thioredoxin  (cytosol)
   Genes: k141_72_77

80. Deoxyguanylate kinase (dGMP:ATP), EC 2.7.4.12, 2.7.4.13, 2.7.4.8
   ATP + DGMP <=> ADP + DGDP  (cytosol)
   Genes: k141_2_9

81. Nucleoside-diphosphate kinase (ATP:dGDP), EC 2.7.4.6
   ATP + DGDP <=> ADP + DGTP  (cytosol)
   Genes: k141_21_24 or k141_26_23

82. Nucleoside triphosphate pyrophosphorylase (dgtp), EC 3.6.1.-, 3.6.1.19, 3.6.1.9
   DGTP + H2O => DGMP + H+ + Diphosphate  (cytosol)
   Genes: k141_35_40 or k141_63_58

83. Nucleoside triphosphate tripolyhydrolase, EC 3.1.5.1
   DGTP + H2O => Deoxyguanosine + Inorganic triphosphate  (cytosol)
   Genes: k141_41_25

84. Ribonucleoside-diphosphate reductase (UDP), EC 1.17.4.1
   Reduced thioredoxin + UDP => DUDP + H2O + Oxidized thioredoxin  (cytosol)
   Genes: k141_35_40 or k141_72_77

85. Ribonucleoside triphosphate reductase  ATP, EC 1.17.4.2
   ATP + Reduced thioredoxin => DATP + H2O + Oxidized thioredoxin  (cytosol)
   Genes: k141_72_77 or k141_74_4 or (k141_74_4 and k141_74_5)

86. Ribonucleoside-triphosphate reductase (ATP) (flavodoxin)
   ATP + Flavodoxin (reduced) - obsolete => DATP + Flavodoxin (oxidized) - obsolete + H2O  (cytosol)
   Genes: k141_74_4

87. Ribonucleoside triphosphate reductase  GTP, EC 1.17.4.2
   GTP + Reduced thioredoxin => DGTP + H2O + Oxidized thioredoxin  (cytosol)
   Genes: k141_72_77 or k141_74_4 or (k141_74_4 and k141_74_5)

88. Ribonucleoside-triphosphate reductase (GTP) (flavodoxin)
   Flavodoxin (reduced) - obsolete + GTP => DGTP + Flavodoxin (oxidized) - obsolete + H2O  (cytosol)
   Genes: k141_74_4

89. Thymidine kinase (ATP:thymidine), EC 2.7.1.145, 2.7.1.21
   ATP + Thymidine => ADP + DTMP + H+  (cytosol)
   Genes: k141_63_2

90. Xanthosine hydrolase, EC 3.2.2.1
   H2O + Xanthosine => D-Ribose + Xanthine  (cytosol)
   Genes: k141_72_102

Genes: k141_45_63, k141_26_38, k141_26_23, k141_2_9, k141_63_58, k141_7_22, k141_2_55, k141_45_98, k141_48_25, k141_44_53, k141_20_18, k141_0_23, k141_27_1, k141_27_2, k141_35_32, k141_44_117, k141_50_27, k141_70_20, k141_7_65, k141_63_2, k141_72_57, k141_2_49, k141_35_40, k141_0_7, k141_72_33, k141_26_13, k141_28_7, k141_32_7, k141_32_8, k141_72_102, k141_21_24, k141_60_48, k141_54_36, k141_60_46, k141_44_59, k141_2_44, k141_32_12, k141_35_2, k141_58_16, k141_70_60, k141_44_35, k141_44_60, k141_16_5, k141_41_25, k141_72_77, k141_74_4, k141_74_5, k141_41_38, k141_54_13, k141_2_2, k141_45_16, k141_21_15

Subsystem: Nucleotide Salvage Pathway